Pentose and glucuronate interconversions in Domibacillus aminovorans
Subsystem of 29332.0 (lanl/friendlyNets), a genome-scale metabolic model of Domibacillus aminovorans. It holds 9 reactions and 7 genes.
The model file names no subsystems; reactions are grouped by the subsystem or pathway that their identifiers have in BiGG, VMH, KEGG or MetaCyc, so a group may be only a fragment of its pathway.

reaction | equation | compartment | EC | gene rule | PMID
ATP:D-xylulose 5-phosphotransferase | D-Lyxulose + ATP -> D-Xylulose5-phosphate + ADP + H+ | cytosol | 2.7.1.17 | WP_063975263.1 or WP_063975625.1 | -
ATP:D-ribulose 5-phosphotransferase | D-Ribulose + ATP -> ADP + H+ + D-Ribulose5-phosphate | cytosol | 2.7.1.16, 2.7.1.47 | WP_018391975.1 | -
UTP:alpha-D-glucose-1-phosphate uridylyltransferase | UTP + Glucose-1-phosphate -> PPi + UDP-glucose | cytosol | 2.7.7.9 | WP_063974601.1 | -
UDP-glucose:NAD+ 6-oxidoreductase | H2O + 2 NAD + UDP-glucose <-> UDPglucuronate + 2 NADH + 3 H+ | cytosol | 1.1.1.22 | WP_018394424.1 | -
D-Galacturonate aldose-ketose-isomerase | D-Galacturonate <-> D-Tagaturonate | cytosol | 5.3.1.12 | WP_018394820.1 | -
D-Galacturonate aldose-ketose-isomerase | galacturonate <-> D-Tagaturonate | cytosol | 5.3.1.12 | WP_018394820.1 | -
ATP:L-ribulose 5-phosphotransferase | L-Ribulose + ATP -> L-ribulose-5-phosphate + ADP + H+ | cytosol | 2.7.1.16 | WP_018391975.1 | -
L-Arabitol:NADP+ 1-oxidoreductase | L-Lyxitol + NADP <-> L-Arabinose + NADPH + H+ | cytosol | 1.1.1.21 | WP_018395382.1 | -
D-glucuronate aldose-ketose-isomerase | Glucuronate <-> D-Fructuronate | cytosol | 5.3.1.12 | WP_018394820.1 | -